Pathway: Nucleotide metabolism - Anopheles coluzzii
KEGG pathway acoz01232
Organism: Anopheles coluzzii (Eukaryotes > Animals > Insects > Diptera)
Derived from the reference map by orthology, which does not show that the pathway is active here.
Only part of this genome's gene assignments is listed here.
Class: Pathway map

## Deoxyribonucleotide biosynthesis, ADP/GDP/CDP/UDP => dATP/dGTP/dCTP/dUTP (module M00053, complete in this genome)
1) ADP => dADP. dADP + Thioredoxin disulfide + H2O <=> Thioredoxin + ADP (R02017, EC 1.17.4.1). Catalysed by ribonucleoside-diphosphate reductase subunit M1: 120958486, RnrL (120960721); ribonucleoside-diphosphate reductase subunit M2: RnrS (120950558).
2) dADP <=> dATP. ATP + dADP <=> ADP + dATP (R01137, EC 2.7.4.6). Catalysed by nucleoside-diphosphate kinase: 120950856, awd (120951225), 120951583.
3) New starting compound: GDP => dGDP. dGDP + Thioredoxin disulfide + H2O <=> GDP + Thioredoxin (R02019, EC 1.17.4.1). Catalysed by ribonucleoside-diphosphate reductase subunit M1: 120958486, RnrL; ribonucleoside-diphosphate reductase subunit M2: RnrS.
4) dGDP <=> dGTP. ATP + dGDP <=> ADP + dGTP (R01857, EC 2.7.4.6). Catalysed by nucleoside-diphosphate kinase: 120950856, awd, 120951583.
5) New starting compound: CDP => dCDP. dCDP + Thioredoxin disulfide + H2O <=> Thioredoxin + CDP (R02024, EC 1.17.4.1). Catalysed by ribonucleoside-diphosphate reductase subunit M1: 120958486, RnrL; ribonucleoside-diphosphate reductase subunit M2: RnrS.
6) dCDP <=> dCTP. ATP + dCDP <=> ADP + dCTP (R02326, EC 2.7.4.6). Catalysed by nucleoside-diphosphate kinase: 120950856, awd, 120951583.
7) New starting compound: UDP <=> dUDP. dUDP + Thioredoxin disulfide + H2O <=> Thioredoxin + UDP (R02018, EC 1.17.4.1). Catalysed by ribonucleoside-diphosphate reductase subunit M1: 120958486, RnrL; ribonucleoside-diphosphate reductase subunit M2: RnrS.
8) dUDP <=> dUTP. ATP + dUDP <=> ADP + dUTP (R02331, EC 2.7.4.6). Catalysed by nucleoside-diphosphate kinase: 120950856, awd, 120951583.

## Adenine ribonucleotide degradation, AMP => Urate (module M00958, complete in this genome)
1) AMP => IMP. AMP + H2O <=> IMP + Ammonia (R00181, EC 3.5.4.6). Catalysed by AMP deaminase: 120959892.
2) IMP => Inosine. IMP + H2O <=> Inosine + Orthophosphate (R01126, EC 3.1.3.5). Catalysed by 5'-nucleotidase: 120951051, Nt5b (120961404); 5'-nucleotidase: 120953694.
3) From the substrate of step 1: AMP => Adenosine. AMP + H2O <=> Adenosine + Orthophosphate (R00183, EC 3.1.3.5). Catalysed by 5'-nucleotidase: 120951051, Nt5b; 5'-nucleotidase: 120953694.
4) Adenosine => Inosine. Adenosine + H2O <=> Inosine + Ammonia (R01560, EC 3.5.4.4). Catalysed by adenosine deaminase CECR1: 120950636, 120951791, 120953538.
5) Inosine <=> Hypoxanthine. Inosine + Orthophosphate <=> Hypoxanthine + alpha-D-Ribose 1-phosphate (R01863, EC 2.4.2.1). Catalysed by purine-nucleoside phosphorylase: 120949002, 120949003.
6) Hypoxanthine => Xanthine. Hypoxanthine + NAD+ + H2O <=> Xanthine + NADH + H+ (R01768, EC 1.17.1.4). Catalysed by xanthine dehydrogenase/oxidase: 120951441, 120951442, 120952638, 120953808, 120953811, 120953812, 120953813, 120953814, 120956350, 120956351. Alternatively: Hypoxanthine + Oxygen + H2O <=> Xanthine + Hydrogen peroxide (R01769, EC 1.17.3.2). Catalysed by xanthine dehydrogenase/oxidase: 120951441, 120951442, 120952638, 120953808, 120953811, 120953812, 120953813, 120953814, 120956350, 120956351.
7) Xanthine => Urate. Xanthine + NAD+ + H2O <=> Urate + NADH + H+ (R02103, EC 1.17.1.4). Catalysed by xanthine dehydrogenase/oxidase: 120951441, 120951442, 120952638, 120953808, 120953811, 120953812, 120953813, 120953814, 120956350, 120956351. Alternatively: Xanthine + H2O + Oxygen <=> Urate + Hydrogen peroxide (R02107, EC 1.17.3.2). Catalysed by xanthine dehydrogenase/oxidase: 120951441, 120951442, 120952638, 120953808, 120953811, 120953812, 120953813, 120953814, 120956350, 120956351.

## Pyrimidine deoxyribonucleotide biosynthesis, UDP => dTTP (module M00938, complete in this genome)
1) UDP <=> dUDP. Reaction R02018 (120958486, RnrL, RnrS), as in step 7 of module M00053.
2) dUDP <=> dUTP. Reaction R02331 (120950856, awd, 120951583), as in step 8 of module M00053.
3) dUTP => dUMP. dUTP + H2O <=> dUMP + Diphosphate (R02100, EC 3.6.1.23). Catalysed by dUTP diphosphatase: dUTPase (120955586).
4) dUMP => dTMP. dUMP + 5,10-Methylenetetrahydrofolate <=> Dihydrofolate + dTMP (R02101, EC 2.1.1.45). Catalysed by thymidylate synthase: 120955416.
5) dTMP => dTDP. ATP + dTMP <=> ADP + dTDP (R02094, EC 2.7.4.9). Catalysed by dTMP kinase: 120948266.
6) dTDP <=> dTTP. ATP + dTDP <=> ADP + dTTP (R02093, EC 2.7.4.6). Catalysed by nucleoside-diphosphate kinase: 120950856, awd, 120951583.

## Adenine ribonucleotide biosynthesis, IMP => ADP,ATP (module M00049, complete in this genome)
1) IMP => N6-(1,2-Dicarboxyethyl)-AMP. GTP + IMP + L-Aspartate <=> GDP + Orthophosphate + N6-(1,2-Dicarboxyethyl)-AMP (R01135, EC 6.3.4.4). Catalysed by adenylosuccinate synthase: Adss (120948325).
2) N6-(1,2-Dicarboxyethyl)-AMP => AMP. N6-(1,2-Dicarboxyethyl)-AMP <=> Fumarate + AMP (R01083, EC 4.3.2.2). Catalysed by adenylosuccinate lyase: Adsl (120952797).
3) AMP <=> ADP. ATP + AMP <=> 2 ADP (R00127, EC 2.7.4.3). Catalysed by adenylate kinase: Ak2 (120953356), Ak1 (120955700); adenylate kinase: Ak6 (120953613). Alternatively: Nucleoside triphosphate + AMP <=> NDP + ADP (R00333, EC 2.7.4.10). Catalysed by nucleoside-triphosphate--adenylate kinase: Ak3 (120958966).
4) ADP <=> ATP. ATP + NDP <=> ADP + Nucleoside triphosphate (R00331, EC 2.7.4.6). Catalysed by nucleoside-diphosphate kinase: 120950856, awd, 120951583.

## Guanine ribonucleotide biosynthesis, IMP => GDP,GTP (module M00050, complete in this genome)
1) IMP => Xanthosine 5'-phosphate. IMP + NAD+ + H2O <=> Xanthosine 5'-phosphate + NADH + H+ (R01130, EC 1.1.1.205). Catalysed by IMP dehydrogenase: ras (120957045).
2) Xanthosine 5'-phosphate => GMP. ATP + Xanthosine 5'-phosphate + Ammonia <=> AMP + Diphosphate + GMP (R01230, EC 6.3.5.2). Catalysed by GMP synthase (glutamine-hydrolysing): bur (120955121). Alternatively: ATP + Xanthosine 5'-phosphate + L-Glutamine + H2O <=> AMP + Diphosphate + GMP + L-Glutamate (R01231, EC 6.3.5.2). Catalysed by GMP synthase (glutamine-hydrolysing): bur.
3) GMP <=> GDP. ATP + GMP <=> ADP + GDP (R00332, EC 2.7.4.8). Catalysed by guanylate kinase: 120956803.
4) GDP <=> GTP. ATP + GDP <=> ADP + GTP (R00330, EC 2.7.4.6). Catalysed by nucleoside-diphosphate kinase: 120950856, awd, 120951583.

## Pyrimidine ribonucleotide biosynthesis, UMP => UDP/UTP,CDP/CTP (module M00052, complete in this genome)
1) UMP <=> UDP. ATP + UMP <=> ADP + UDP (R00158, EC 2.7.4.14). Catalysed by UMP-CMP kinase: Dak1 (120948714).
2) UDP <=> UTP. ATP + UDP <=> ADP + UTP (R00156, EC 2.7.4.6). Catalysed by nucleoside-diphosphate kinase: 120950856, awd, 120951583.
3) UTP => CTP. ATP + UTP + Ammonia <=> ADP + Orthophosphate + CTP (R00571, EC 6.3.4.2). Catalysed by CTP synthase: Ctps (120958970). Alternatively: ATP + UTP + L-Glutamine + H2O <=> ADP + Orthophosphate + CTP + L-Glutamate (R00573, EC 6.3.4.2). Catalysed by CTP synthase: Ctps.
4) CTP <=> CDP. ATP + CDP <=> ADP + CTP (R00570, EC 2.7.4.6). Catalysed by nucleoside-diphosphate kinase: 120950856, awd, 120951583.

## Guanine ribonucleotide degradation, GMP => Urate (module M00959, complete in this genome)
1) GMP => Guanosine. GMP + H2O <=> Guanosine + Orthophosphate (R01227, EC 3.1.3.5). Catalysed by 5'-nucleotidase: 120951051, Nt5b; 5'-nucleotidase: 120953694.
2) Guanosine <=> Guanine. Guanosine + Orthophosphate <=> Guanine + alpha-D-Ribose 1-phosphate (R02147, EC 2.4.2.1). Catalysed by purine-nucleoside phosphorylase: 120949002, 120949003.
3) Guanine => Xanthine. Guanine + H2O <=> Xanthine + Ammonia (R01676, EC 3.5.4.3). Catalysed by guanine deaminase: DhpD (120951212).
4) Xanthine => Urate. Reaction R02103 (120951441, 120951442, 120952638, 120953808, 120953811, 120953812, 120953813, 120953814, 120956350, 120956351), as in step 7 of module M00958. Alternatively: Reaction R02107 (120951441, 120951442, 120952638, 120953808, 120953811, 120953812, 120953813, 120953814, 120956350, 120956351), as in step 7 of module M00958.

## Further reactions
Adenine <=> AMP. AMP + Diphosphate <=> Adenine + 5-Phospho-alpha-D-ribose 1-diphosphate (R00190, EC 2.4.2.7). Catalysed by adenine phosphoribosyltransferase: Aprt (120950938).
GDP => GMP. GDP + H2O <=> GMP + Orthophosphate (R00328, EC 3.6.1.6). Catalysed by ectonucleoside triphosphate diphosphohydrolase 5/6: NTPase (120955698); soluble calcium-activated nucleotidase 1: 120952836.
Deoxyguanosine => dGMP. ATP + Deoxyguanosine <=> ADP + dGMP (R01967, EC 2.7.1.145). Catalysed by deoxynucleoside kinase: 120953957.
dGMP => Deoxyguanosine. dGMP + H2O <=> Deoxyguanosine + Orthophosphate (R01968, EC 3.1.3.5, 3.1.3.89). Catalysed by 5'-nucleotidase: 120951051, Nt5b; 5'-deoxynucleotidase: 120955123; 5'-nucleotidase: 120953694.
Deoxyguanosine <=> Guanine. Deoxyguanosine + Orthophosphate <=> Guanine + 2-Deoxy-D-ribose 1-phosphate (R01969, EC 2.4.2.1). Catalysed by purine-nucleoside phosphorylase: 120949002, 120949003.
dGMP <=> dGDP. ATP + dGMP <=> ADP + dGDP (R02090, EC 2.7.4.8). Catalysed by guanylate kinase: 120956803.
UMP => Uridine. UMP + H2O <=> Uridine + Orthophosphate (R00963, EC 3.1.3.5). Catalysed by 5'-nucleotidase: 120951051, Nt5b; 5'-nucleotidase: 120953694.
Uridine => UMP. ATP + Uridine <=> ADP + UMP (R00964, EC 2.7.1.48). Catalysed by uridine kinase: l(2)k01209 (120947795), Uck (120949484).
Uridine => UMP. GTP + Uridine <=> GDP + UMP (R00968, EC 2.7.1.48). Catalysed by uridine kinase: l(2)k01209, Uck.
Uridine <=> Uracil. Uridine + Orthophosphate <=> Uracil + alpha-D-Ribose 1-phosphate (R01876, EC 2.4.2.3). Catalysed by uridine phosphorylase: 120951657.
CMP => Cytidine. CMP + H2O <=> Cytidine + Orthophosphate (R00511, EC 3.1.3.5, 3.1.3.91). Catalysed by 5'-nucleotidase: 120951051, Nt5b; 5'-nucleotidase: 120953694; 7-methylguanosine nucleotidase: cN-IIIB (120955130).
Cytidine => CMP. ATP + Cytidine <=> ADP + CMP (R00513, EC 2.7.1.48). Catalysed by uridine kinase: l(2)k01209, Uck.
CMP <=> CDP. ATP + CMP <=> ADP + CDP (R00512, EC 2.7.4.14). Catalysed by UMP-CMP kinase: Dak1.
Cytidine => CMP. GTP + Cytidine <=> GDP + CMP (R00517, EC 2.7.1.48). Catalysed by uridine kinase: l(2)k01209, Uck.
Cytidine => Uridine. Cytidine + H2O <=> Uridine + Ammonia (R01878, EC 3.5.4.5). Catalysed by cytidine deaminase: 120955288.
dCMP => dUMP. dCMP + H2O <=> dUMP + Ammonia (R01663, EC 3.5.4.12). Catalysed by dCMP deaminase: 120955832.
dUMP => dUDP. ATP + dUMP <=> ADP + dUDP (R02098, EC 2.7.4.9). Catalysed by dTMP kinase: 120948266.
dUMP => Deoxyuridine. dUMP + H2O <=> Deoxyuridine + Orthophosphate (R02102, EC 3.1.3.5, 3.1.3.89). Catalysed by 5'-nucleotidase: 120951051, Nt5b; 5'-deoxynucleotidase: 120955123; 5'-nucleotidase: 120953694.
Deoxyuridine => dUMP. ATP + Deoxyuridine <=> ADP + dUMP (R02099, EC 2.7.1.145). Catalysed by deoxynucleoside kinase: 120953957.
dCMP => Deoxycytidine. dCMP + H2O <=> Deoxycytidine + Orthophosphate (R01664, EC 3.1.3.5, 3.1.3.89). Catalysed by 5'-nucleotidase: 120951051, Nt5b; 5'-deoxynucleotidase: 120955123; 5'-nucleotidase: 120953694.
Deoxycytidine => dCMP. ATP + Deoxycytidine <=> ADP + dCMP (R01666, EC 2.7.1.145). Catalysed by deoxynucleoside kinase: 120953957.
dCMP <=> dCDP. ATP + dCMP <=> ADP + dCDP (R01665, EC 2.7.4.14). Catalysed by UMP-CMP kinase: Dak1.
Deoxycytidine => Deoxyuridine. Deoxycytidine + H2O <=> Deoxyuridine + Ammonia (R02485, EC 3.5.4.5). Catalysed by cytidine deaminase: 120955288.
dTMP => Thymidine. dTMP + H2O <=> Thymidine + Orthophosphate (R01569, EC 3.1.3.5, 3.1.3.89). Catalysed by 5'-nucleotidase: 120951051, Nt5b; 5'-deoxynucleotidase: 120955123; 5'-nucleotidase: 120953694.
Thymidine => dTMP. ATP + Thymidine <=> ADP + dTMP (R01567, EC 2.7.1.145). Catalysed by deoxynucleoside kinase: 120953957.
Adenosine <=> AMP. ATP + Adenosine <=> ADP + AMP (R00185, EC 2.7.1.20). Catalysed by adenosine kinase: Adk2 (120957230), Adk3 (120958329).
Adenosine <=> Adenine. Adenosine + Orthophosphate <=> Adenine + alpha-D-Ribose 1-phosphate (R01561, EC 2.4.2.1). Catalysed by purine-nucleoside phosphorylase: 120949002, 120949003.
Xanthosine 5'-phosphate => Xanthosine. Xanthosine 5'-phosphate + H2O <=> Xanthosine + Orthophosphate (R02719, EC 3.1.3.5). Catalysed by 5'-nucleotidase: 120951051, Nt5b; 5'-nucleotidase: 120953694.
Xanthosine <=> Xanthine. Xanthosine + Orthophosphate <=> Xanthine + alpha-D-Ribose 1-phosphate (R02297, EC 2.4.2.1). Catalysed by purine-nucleoside phosphorylase: 120949002, 120949003.
ATP => ADP. ATP + H2O <=> ADP + Orthophosphate (R00086, EC 3.6.1.15). Catalysed by nucleoside-triphosphatase: 120949950.
XTP => Xanthosine 5'-phosphate. XTP + H2O <=> Xanthosine 5'-phosphate + Diphosphate (R02720, EC 3.6.1.66). Catalysed by XTP/dITP diphosphohydrolase: 120960068.
dIDP <=> dITP. ATP + dIDP <=> ADP + dITP (R03530, EC 2.7.4.6). Catalysed by nucleoside-diphosphate kinase: 120950856, awd, 120951583.
dITP => 2'-Deoxyinosine 5'-phosphate. dITP + H2O <=> 2'-Deoxyinosine 5'-phosphate + Diphosphate (R03531, EC 3.6.1.66). Catalysed by XTP/dITP diphosphohydrolase: 120960068.
2'-Deoxyinosine 5'-phosphate => Deoxyinosine. 2'-Deoxyinosine 5'-phosphate + H2O <=> Deoxyinosine + Orthophosphate (R12958, EC 3.1.3.5, 3.1.3.89). Catalysed by 5'-nucleotidase: 120951051, Nt5b; 5'-deoxynucleotidase: 120955123; 5'-nucleotidase: 120953694.
Deoxyinosine <=> Hypoxanthine. Deoxyinosine + Orthophosphate <=> Hypoxanthine + 2-Deoxy-D-ribose 1-phosphate (R02748, EC 2.4.2.1). Catalysed by purine-nucleoside phosphorylase: 120949002, 120949003.
IDP <=> ITP. ATP + IDP <=> ADP + ITP (R00722, EC 2.7.4.6). Catalysed by nucleoside-diphosphate kinase: 120950856, awd, 120951583.
IDP => IMP. IDP + H2O <=> IMP + Orthophosphate (R00961, EC 3.6.1.6). Catalysed by ectonucleoside triphosphate diphosphohydrolase 5/6: NTPase; soluble calcium-activated nucleotidase 1: 120952836.
dAMP <=> dADP. ATP + dAMP <=> ADP + dADP (R01547, EC 2.7.4.3). Catalysed by adenylate kinase: Ak2, Ak1; adenylate kinase: Ak6.
dAMP => Deoxyadenosine. dAMP + H2O <=> Deoxyadenosine + Orthophosphate (R02088, EC 3.1.3.5, 3.1.3.89). Catalysed by 5'-nucleotidase: 120951051, Nt5b; 5'-deoxynucleotidase: 120955123; 5'-nucleotidase: 120953694.
Deoxyadenosine => dAMP. ATP + Deoxyadenosine <=> ADP + dAMP (R02089, EC 2.7.1.145). Catalysed by deoxynucleoside kinase: 120953957.
Deoxyadenosine => Deoxyinosine. Deoxyadenosine + H2O <=> Deoxyinosine + Ammonia (R02556, EC 3.5.4.4). Catalysed by adenosine deaminase CECR1: 120950636, 120951791, 120953538.
Deoxyadenosine <=> Adenine. Deoxyadenosine + Orthophosphate <=> Adenine + 2-Deoxy-D-ribose 1-phosphate (R02557, EC 2.4.2.1). Catalysed by purine-nucleoside phosphorylase: 120949002, 120949003.

## Modules complete in this genome
Adenine ribonucleotide biosynthesis, IMP => ADP,ATP (M00049)
Guanine ribonucleotide biosynthesis, IMP => GDP,GTP (M00050)
Pyrimidine ribonucleotide biosynthesis, UMP => UDP/UTP,CDP/CTP (M00052)
Deoxyribonucleotide biosynthesis, ADP/GDP/CDP/UDP => dATP/dGTP/dCTP/dUTP (M00053)
Pyrimidine deoxyribonucleotide biosynthesis, UDP => dTTP (M00938)
Guanine ribonucleotide degradation, GMP => Urate (M00959)
Adenine ribonucleotide degradation, AMP => Urate (M00958)
